ec042 (PaulineGHG/aucomana): allantoin degradation IV (anaerobic)
Organism: an organism or community that the file does not name
4 reactions and 6 genes.

1. ureidoglycolate dehydrogenase (R165-RXN)
   (S)-ureidoglycolate + NAD(P)+ → N-carbamoyl-2-oxoglycine + NAD(P)H + H+  (cytosol)
   Genes: EC042_0560

2. carbamate kinase (RXN-14196)
   carbamate + ATP ⇌ carbamoyl phosphate + ADP  (cytosol)
   Genes: (EC042_0034) or (EC042_0564) or (EC042_0035) or (EC042_3085) or (EC042_0358)

3. cyanase (RXN0-5222)
   2 H+ + carbamate → ammonium + CO2  (cytosol)

4. ureidoglycolate dehydrogenase (RXN0-7024)
   (S)-ureidoglycolate + NAD+ → N-carbamoyl-2-oxoglycine + NADH + H+  (cytosol)
   Genes: EC042_0560